# Sulfur cycle - Rhodopseudomonas palustris CGA009
KEGG pathway rpa01320
Organism: Rhodopseudomonas palustris CGA009 (Prokaryotes > Bacteria > Alphaproteobacteria > Rhodopseudomonas)
Genes are placed on KEGG's reference pathway by orthology. The organism may not use every step.
Class: Pathway map

## Assimilatory sulfate reduction, sulfate => H2S (module M00176, complete in this genome)
1. Sulfate => Adenylyl sulfate. ATP + Sulfate <=> Diphosphate + Adenylyl sulfate (R00529, EC 2.7.7.4). Catalysed by bifunctional enzyme CysN/CysC: cysC (TX73_003890); sulfate adenylyltransferase subunit 2: TX73_003885.
2. Adenylyl sulfate => 3'-Phosphoadenylyl sulfate. ATP + Adenylyl sulfate <=> ADP + 3'-Phosphoadenylyl sulfate (R00509, EC 2.7.1.25). Catalysed by bifunctional enzyme CysN/CysC: cysC.
3. 3'-Phosphoadenylyl sulfate => Sulfite. Thioredoxin + 3'-Phosphoadenylyl sulfate <=> Thioredoxin disulfide + Sulfite + Adenosine 3',5'-bisphosphate (R02021, EC 1.8.4.8). Catalysed by phosphoadenosine phosphosulfate reductase: TX73_003880.
4. Sulfite => Hydrogen sulfide. Hydrogen sulfide + 3 NADP+ + 3 H2O <=> Sulfite + 3 NADPH + 3 H+ (R00858, EC 1.8.1.2). Catalysed by sulfite reductase (NADPH) flavoprotein alpha-component: TX73_019225; sulfite reductase (NADPH) hemoprotein beta-component: TX73_021840.

## Further reactions
  Thiosulfate => Tetrathionate. 2 Thiosulfate + 2 Ferricytochrome c <=> Tetrathionate + 2 Ferrocytochrome c (R00029, EC 1.8.2.2). Catalysed by thiosulfate dehydrogenase: TX73_010325.
  Thiosulfate => Sulfate. Thiosulfate + 5 H2O + 8 Ferricytochrome c <=> 2 Sulfate + 8 Ferrocytochrome c + 10 H+ (R10151). Catalysed by L-cysteine S-thiosulfotransferase: soxA (TX73_023200); L-cysteine S-thiosulfotransferase: soxX (TX73_023205); S-sulfosulfanyl-L-cysteine sulfohydrolase: soxB (TX73_023185); sulfane dehydrogenase subunit SoxC: soxC (TX73_023180); sulfur-oxidizing protein SoxY: soxY (TX73_023195); sulfur-oxidizing protein SoxZ: TX73_007015, soxZ (TX73_023190); S-disulfanyl-L-cysteine oxidoreductase SoxD: TX73_023175.
  Hydrogen sulfide => Sulfur. Hydrogen sulfide + 2 Ferricytochrome c <=> Sulfur + 2 Ferrocytochrome c + 2 H+ (R09499, EC 1.8.2.3). Catalysed by sulfide dehydrogenase [flavocytochrome c] flavoprotein chain: TX73_023155, TX73_023160.
  Hydrogen sulfide => L-Cysteine. O-Acetyl-L-serine + Hydrogen sulfide <=> L-Cysteine + Acetate (R00897, EC 2.5.1.47). Catalysed by cysteine synthase: cysK (TX73_002885), TX73_013280.

## Modules complete in this genome
  Cysteine biosynthesis, serine => cysteine (M00021)
  Assimilatory sulfate reduction, sulfate => H2S (M00176)
  Sulfur oxidation, SOX system, thiosulfate => sulfate (M00595)
